Nitrogen metabolism in Eubacterium ramulus ATCC 29099
Subsystem of EMBL GEMs Eubacterium ramulus ATCC 29099, a genome-scale metabolic model of Eubacterium ramulus ATCC 29099. It holds 6 reactions and 5 genes.
The model file names no subsystems; reactions are grouped by the subsystem or pathway that their identifiers have in BiGG, VMH, KEGG or MetaCyc, so a group may be only a fragment of its pathway.

reaction | equation | compartment | EC | gene rule | PMID
Carbamate kinase | ATP + CO2 + Ammonium ⇌ ADP + Carbamoyl phosphate + 2 H+ | cytosol | 2.7.2.2 | ACIRUQ_RS15375 | -
Nitric oxide reductase (rubredoxin) | 2 H+ + 2 Nitric oxide + 2 Rubredoxin reduced → H2O + Nitrous oxide + 2 Rubredoxin oxidized | cytosol | - | (ACIRUQ_RS14320 and WP_044963101.1) or (rd and WP_044963101.1) | -
Nitrous oxide reductase (nadh) | H+ + Nitrous oxide + NADH → H2O + NAD+ + Nitrogen | cytosol | 1.7.99.6 | hcp | -
Nitrogenase | 16 ATP + 16 H2O + 4 Ferredoxin (reduced form 4:2) + Nitrogen → 16 ADP + 6 H+ + H2 + 2 Ammonium + 16 Phosphate + 4 Ferredoxin (oxidized form 4:2) | cytosol | - | - | -
Nitrite Reductase (Ubiquinole-8, periplasm) | 3 Ubiquinol-8 [cytosol] + 2 H+ [periplasm] + Nitrite [periplasm] → 3 Ubiquinone-8 [cytosol] + 2 H2O [periplasm] + Ammonium [periplasm] | several | - | - | -
Nitrite Reductase (Menaquinole-8, periplasm) | 3 Menaquinol 8 [cytosol] + 2 H+ [periplasm] + Nitrite [periplasm] → 3 Menaquinone 8 [cytosol] + 2 H2O [periplasm] + Ammonium [periplasm] | several | - | - | -

Genes: ACIRUQ_RS15375, hcp, ACIRUQ_RS14320, WP_044963101.1, rd